One subsystem of Chlamydia_trachomatis_D/UW-3/CX_SEED_model (dengxiao01/model_contorl), a genome-scale metabolic model of Chlamydia trachomatis D/UW-3/CX: 3 reactions and 2 genes.
The model file names no subsystems; reactions are grouped by the subsystem or pathway that their identifiers have in BiGG, VMH, KEGG or MetaCyc, so a group may be only a fragment of its pathway.

- N-acetyl-alpha-D-glucosamine 6-phosphate ⇌ N-acetyl-D-mannosamine 1-phosphate in the cytoplasm. mnxr152761c3 (EC 5.4.2.3), no gene assigned.
- UTP + H(+) + N-acetyl-D-mannosamine 1-phosphate ⇌ UDP-N-acetyl-alpha-D-glucosamine + diphosphate in the cytoplasm. mnxr146658c3 (EC 2.7.7.23), encoded by peg.644 or peg.732.
- acetyl-CoA + alpha-D-glucosamine 1-phosphate → H(+) + CoA + N-acetyl-D-mannosamine 1-phosphate in the cytoplasm. mnxr153672c3 (EC 2.3.1.157), encoded by peg.644.

Genes: peg.644, peg.732

Subsystem: Amino sugar and nucleotide sugar metabolism